Cardiolipin Biosynthesis CL(22:5(7Z,10Z,13Z,16Z,19Z)/16:1(9Z)/18:2(9Z,12Z)/16:1(9Z)) (SMP0317046)

Organism: Mus musculus
Category: Metabolite Pathway / Metabolic

Summary
Cardiolipin (CL) is an important component of the inner mitochondrial membrane where it constitutes about 20% of the total lipid composition. It is essential for the optimal function of numerous enzymes that are involved in mitochondrial energy metabolism (Wikipedia). Cardiolipin biosynthesis occurs mainly in the mitochondria, but there also exists an alternative synthesis route for CDP-diacylglycerol that takes place in the endoplasmic reticulum. This second route may supplement this pathway. All membrane-localized enzymes are coloured dark green in the image. First, dihydroxyacetone phosphate (or glycerone phosphate) from glycolysis is used by the cytosolic enzyme glycerol-3-phosphate dehydrogenase [NAD(+)] to synthesize sn-glycerol 3-phosphate. Second, the mitochondrial outer membrane enzyme glycerol-3-phosphate acyltransferase esterifies an acyl-group to the sn-1 position of sn-glycerol 3-phosphate to form 1-acyl-sn-glycerol 3-phosphate (lysophosphatidic acid or LPA). Third, the enzyme 1-acyl-sn-glycerol-3-phosphate acyltransferase converts LPA into phosphatidic acid (PA or 1,2-diacyl-sn-glycerol 3-phosphate) by esterifying an acyl-group to the sn-2 position of the glycerol backbone. PA is then transferred to the inner mitochondrial membrane to continue cardiolipin synthesis. Fourth, magnesium-dependent phosphatidate cytidylyltransferase catalyzes the conversion of PA into CDP-diacylglycerol. Fifth, CDP-diacylglycerol--glycerol-3-phosphate 3-phosphatidyltransferase synthesizes phosphatidylglycerophosphate (PGP). Sixth, phosphatidylglycerophosphatase and protein-tyrosine phosphatase dephosphorylates PGP to form phosphatidylglycerol (PG). Last, cardiolipin synthase catalyzes the synthesis of cardiolipin by transferring a phosphatidyl group from a second CDP-diacylglycerol to PG. It requires a divalent metal cation cofactor.

References
PMID 3027100, PMID 3755721, PMID 3015943, PMID 1721057, PMID 16682971, PMID 16141072